Hyphomicrobium-nitrativorans (paromita98/RECONSTRUCTION-OF-GENOME-SCALE-METABOLIC-MODEL): thiamine diphosphate biosynthesis I (E. coli)
Organism: Hyphomicrobium nitrativorans
3 reactions.

reaction | equation | compartment | EC | gene rule | PMID
rxn02305_c0: 2-methyl-4-amino-5-hydroxymethylpyrimidine-diphosphate:4-methyl-5-(2-phosphoethyl)-thiazole 2-methyl-4-aminopyridine-5-methenyltransferase | 4-Methyl-5--2-phosphoethyl-thiazole + 4-Amino-2-methyl-5-diphosphomethylpyrimidine => PPi + Thiamine phosphate | cytosol | 2.5.1.3 | - | -
rxn00438_c0: ATP:thiamin-phosphate phosphotransferase | H+ + ATP + Thiamine phosphate => TPP + ADP | cytosol | 2.7.4.16 | - | -
rxn23042_c0: thiamine-phosphate diphosphorylase | H+ + 4-Amino-2-methyl-5-diphosphomethylpyrimidine + 2-(2-Carboxy-4-methylthiazol-5-yl)ethyl phosphate => CO2 + PPi + Thiamine phosphate | cytosol | 2.5.1.3 | - | -